Model Exported from COBRA Toolbox (qLSLab/integrate): Transport, Mitochondrial
Organism: Homo sapiens
43 reactions and 19 genes.
The model file names no subsystems; reactions are grouped by the subsystem or pathway that their identifiers have in BiGG, VMH, KEGG or MetaCyc, so a group may be only a fragment of its pathway.

1. ANT (ATPtm), EC 2.7.4.6
   ATPm [mitochondrion] + ADPc [cytoplasm] → ATPc [cytoplasm] + ADPm [mitochondrion]
   Genes: SLC25A5 or SLC25A4 or ENSG00000169100

2. TransportO2 (O2tm)
   O2c [cytoplasm] → O2m [mitochondrion]

3. TransportHMGCoA (HMGCOAtm)
   HMGCoAm [mitochondrion] → HMGCoAc [cytoplasm]

4. TransportIle (ILEtmi)
   isoleucinec [cytoplasm] → isoleucinem [mitochondrion] Closed in the default model.

5. TransportLeu (LEUt5m)
   leucinec [cytoplasm] → leucinem [mitochondrion]

6. TransportVal (VALt5m)
   valinec [cytoplasm] → valinem [mitochondrion]

7. TransportSer (r1435)
   serinec [cytoplasm] → serinem [mitochondrion]

8. TransportGly (GLYtm_r)
   glycinem [mitochondrion] → glycinec [cytoplasm]

9. mlthf Transport (MLTHFtm_r)
   5_10methyleneTHFm [mitochondrion] → 5_10methyleneTHFc [cytoplasm]

10. Transport_folate (r0962)
   folatec [cytoplasm] → folatem [mitochondrion]
   Genes: SLC25A32

11. TransportFormate (FORtm_r)
   formatec [cytoplasm] → formatem [mitochondrion]

12. translocase (CARN160t_m)
   carnitinem [mitochondrion] + palmitoyl_carnitinec [cytoplasm] → carnitinec [cytoplasm] + palmitoyl_carnitinem [mitochondrion]
   Genes: SLC25A20

13. Transport3SALA (3SALAASPm)
   aspartatem [mitochondrion] + 3sulfinoalaninec [cytoplasm] → aspartatec [cytoplasm] + 3sulfinoalaninem [mitochondrion]
   Genes: SLC25A13 or SLC25A12

14. TransportPropCoA (PPCOAtm)
   propCoAc [cytoplasm] → propCoAm [mitochondrion]

15. Transport_glycerol3P (GLYC3Ptm)
   glycerol3Pc [cytoplasm] → glycerol3Pm [mitochondrion]

16. Transport_DHAP (DHAPtm)
   DHAPm [mitochondrion] → DHAPc [cytoplasm]

17. SLC25A11 (AKGMALtm_f)
   malatem [mitochondrion] + AKGc [cytoplasm] → malatec [cytoplasm] + AKGm [mitochondrion]
   Genes: SLC25A11 or SLC25A10

18. SLC25A11 (AKGMALtm_b)
   malatec [cytoplasm] + AKGm [mitochondrion] → malatem [mitochondrion] + AKGc [cytoplasm]
   Genes: SLC25A11 or SLC25A10

19. SLC25A1 (HMR_4964)
   malatec [cytoplasm] + citratem [mitochondrion] + Hm [mitochondrion] → malatem [mitochondrion] + citratec [cytoplasm] + Hc [cytoplasm]
   Genes: SLC25A1

20. MPC (PYRt2m_f)
   pyruvatec [cytoplasm] + Hc [cytoplasm] → pyruvatem [mitochondrion] + Hm [mitochondrion]
   Genes: MPC1 or MPC2 or SLC16A1

21. TransportLys (LYStm)
   Hm [mitochondrion] + lysinec [cytoplasm] → Hc [cytoplasm] + lysinem [mitochondrion]
   Genes: SLC25A15 or SLC25A2

22. SLC25A2 (r2420)
   Hc [cytoplasm] + Pic [cytoplasm] → Hm [mitochondrion] + Pim [mitochondrion]
   Genes: SLC25A3

23. MPC (PYRt2m_b)
   pyruvatem [mitochondrion] + Hm [mitochondrion] → pyruvatec [cytoplasm] + Hc [cytoplasm]
   Genes: MPC1 or MPC2 or SLC16A1

24. GluCarrier (GLUt2m)
   glutamatec [cytoplasm] + Hc [cytoplasm] → glutamatem [mitochondrion] + Hm [mitochondrion]
   Genes: SLC25A22 or SLC25A18

25. GLAST (ASPGLUm)
   glutamatec [cytoplasm] + aspartatem [mitochondrion] + Hc [cytoplasm] → glutamatem [mitochondrion] + aspartatec [cytoplasm] + Hm [mitochondrion]
   Genes: SLC25A13 or SLC25A12

26. ORNT (ORNt4m)
   Hc [cytoplasm] + citrullinem [mitochondrion] + ornithinec [cytoplasm] → Hm [mitochondrion] + citrullinec [cytoplasm] + ornithinem [mitochondrion]
   Genes: SLC25A15 or SLC25A2

27. Transport3mop (3MOPt2im)
   Hc [cytoplasm] + 3mopc [cytoplasm] → Hm [mitochondrion] + 3mopm [mitochondrion] Closed in the default model.

28. Transport4mop (4MOPt2im)
   Hc [cytoplasm] + 4mopc [cytoplasm] → Hm [mitochondrion] + 4mopm [mitochondrion]

29. Transport3mob (3MOBt2im)
   Hc [cytoplasm] + 3mobc [cytoplasm] → Hm [mitochondrion] + 3mobm [mitochondrion]

30. TrasportGSH (r0885)
   Pim [mitochondrion] + GSHc [cytoplasm] → Pic [cytoplasm] + GSHm [mitochondrion]
   Genes: SLC25A10

31. SLC25A10 (FUMtm_b)
   fumaratem [mitochondrion] + Pic [cytoplasm] → fumaratec [cytoplasm] + Pim [mitochondrion]
   Genes: SLC25A10

32. SLC25A10 (FUMtm_f)
   fumaratec [cytoplasm] + Pim [mitochondrion] → fumaratem [mitochondrion] + Pic [cytoplasm]
   Genes: SLC25A10

33. FumSucAntiporter (SUCFUMtm_r)
   fumaratem [mitochondrion] + succinatec [cytoplasm] → succinatem [mitochondrion] + fumaratec [cytoplasm]
   Genes: SLC25A10

34. TransportCO2 (CO2tm_f)
   CO2c [cytoplasm] → CO2m [mitochondrion]

35. TransportCO2 (CO2tm_b)
   CO2m [mitochondrion] → CO2c [cytoplasm]

36. GNT (r0801_f)
   GDPc [cytoplasm] + GTPm [mitochondrion] → GTPc [cytoplasm] + GDPm [mitochondrion]
   Genes: ENSG00000169100

37. GNT (r0801_b)
   GTPc [cytoplasm] + GDPm [mitochondrion] → GDPc [cytoplasm] + GTPm [mitochondrion]
   Genes: ENSG00000169100

38. AQP8 (H2Otm_f)
   H2Oc [cytoplasm] → H2Om [mitochondrion]
   Genes: AQP8

39. AQP8 (H2Otm_b)
   H2Om [mitochondrion] → H2Oc [cytoplasm]
   Genes: AQP8

40. TransportNH3 (NH4tm_f)
   NH3c [cytoplasm] → NH3m [mitochondrion]

41. TransportNH3 (NH4tm_b)
   NH3m [mitochondrion] → NH3c [cytoplasm]

42. TransportGLU5SA (GLU5SAtmc_f)
   Lglu5semialdehydem [mitochondrion] → Lglu5semialdehydec [cytoplasm]

43. TransportGLU5SA (GLU5SAtmc_b)
   Lglu5semialdehydec [cytoplasm] → Lglu5semialdehydem [mitochondrion]

Genes: SLC25A11, SLC25A10, MPC1, MPC2, SLC16A1, SLC25A1, SLC25A3, SLC25A5, SLC25A4, ENSG00000169100, AQP8, SLC25A22, SLC25A18, SLC25A13, SLC25A12, SLC25A15, SLC25A2, SLC25A32, SLC25A20